Pathway: Aminobenzoate degradation - Halomonas sp. SS10-MC5
KEGG pathway hcam00627
Organism: Halomonas sp. SS10-MC5 (Prokaryotes > Bacteria > other Gammaproteobacteria > Halomonas)
Projected from a reference pathway through KEGG orthologs, so not all of it need apply to this organism.
Class: Metabolism > Xenobiotics biodegradation and metabolism

Reactions:
- Anthranilate => Anthraniloyl-CoA. ATP + Anthranilate + CoA <=> AMP + Diphosphate + Anthraniloyl-CoA (R00982, EC 6.2.1.32). Catalysed by 2-aminobenzoate-CoA ligase: I4484_15205.
- Anthraniloyl-CoA => 2-Amino-5-oxocyclohex-1-enecarbonyl-CoA. Anthraniloyl-CoA + Oxygen + 2 NADH + 2 H+ <=> 2-Amino-5-oxocyclohex-1-enecarbonyl-CoA + H2O + 2 NAD+ (R03998, EC 1.14.13.40). Catalysed by anthraniloyl-CoA monooxygenase: I4484_15180.
- Anthraniloyl-CoA => 2-Amino-5-oxocyclohex-1-enecarbonyl-CoA. Anthraniloyl-CoA + Oxygen + 2 NADPH + 2 H+ <=> 2-Amino-5-oxocyclohex-1-enecarbonyl-CoA + H2O + 2 NADP+ (R03999, EC 1.14.13.40). Catalysed by anthraniloyl-CoA monooxygenase: I4484_15180.
- Benzoyl phosphate => Benzoate. Benzoyl phosphate + H2O <=> Benzoate + Orthophosphate (R01421, EC 3.6.1.7). Catalysed by acylphosphatase: I4484_11115.
- 4-Hydroxy-3-methoxy-benzaldehyde => Vanillate. 4-Hydroxy-3-methoxy-benzaldehyde + NAD+ + H2O <=> Vanillate + NADH + H+ (R05699, EC 1.2.1.67). Catalysed by vanillin dehydrogenase: I4484_18970.
- Vanillate => 3,4-Dihydroxybenzoate. Vanillate + Oxygen + NADH + H+ <=> 3,4-Dihydroxybenzoate + NAD+ + H2O + Formaldehyde (R05274, EC 1.14.13.82). Catalysed by vanillate monooxygenase: I4484_18900; vanillate monooxygenase ferredoxin subunit: I4484_18905.
- 4-Hydroxyphenylglyoxylate => 4-Hydroxybenzaldehyde. 4-Hydroxyphenylglyoxylate <=> 4-Hydroxybenzaldehyde + CO2 (R02672, EC 4.1.1.7). Catalysed by benzoylformate decarboxylase: I4484_18980.
- alpha-Oxo-benzeneacetic acid => Benzaldehyde. alpha-Oxo-benzeneacetic acid <=> Benzaldehyde + CO2 (R01764, EC 4.1.1.7). Catalysed by benzoylformate decarboxylase: I4484_18980.
- Phenol => 4-Hydroxybenzoate. 4-Hydroxybenzoate <=> Phenol + CO2 (R01238, EC 4.1.1.61). Catalysed by flavin prenyltransferase: I4484_13245.
- Benzamide => Benzoate. Benzamide + H2O <=> Benzoate + Ammonia (R05590, EC 3.5.1.4). Catalysed by amidase: I4484_15070, I4484_17020.
- 3-Hydroxy-5-oxohexanoate => 3-Hydroxy-5-oxohexanoyl-CoA. 3-Hydroxy-5-oxohexanoate + Acetyl-CoA <=> 3-Hydroxy-5-oxohexanoyl-CoA + Acetate (R07832, EC 2.8.3.8). Catalysed by acetate CoA/acetoacetate CoA-transferase alpha subunit: I4484_07890.
